blankName (saracardoso/Metabolic_Models): Fatty acid elongation (even-chain)
Organism: Homo sapiens
20 reactions and 15 genes.

1. MAR02190, EC 2.3.1.199
   H+ + malonyl-CoA + palmitoyl-CoA -> 3-oxooctadecanoyl-CoA + CO2 + CoA  (cytosol)
   Genes: ELOVL5 or ELOVL1 or ELOVL4 or ELOVL3 or ELOVL7 or ELOVL6 or ELOVL2
   Evidence: PMID 16564093, 19505953, 17583696, 12032166, 11567032 Closed in the default model.

2. MAR02191, EC 1.1.1.330
   3-oxooctadecanoyl-CoA + H+ + NADPH -> 3-hydroxyoctadecanoyl-CoA + NADP+  (cytosol)
   Genes: HSD17B12
   Evidence: PMID 10479480, 12482854 Closed in the default model.

3. MAR02193, EC 4.2.1.134
   3-hydroxyoctadecanoyl-CoA -> (2E)-octadecenoyl-CoA + H2O  (cytosol)
   Genes: HACD3 or HIGD2A or HACD1 or HACD4 or HACD2
   Evidence: PMID 16564093, 4379659 Closed in the default model.

4. MAR02194, EC 1.3.1.93
   (2E)-octadecenoyl-CoA + H+ + NADPH -> NADP+ + stearoyl-CoA  (cytosol)
   Genes: TECR or TECRL
   Evidence: PMID 12482854, 10479480

5. MAR02201, EC 2.3.1.199
   H+ + malonyl-CoA + stearoyl-CoA -> 3-oxoeicosanoyl-CoA + CO2 + CoA  (cytosol)
   Genes: ELOVL5 or ELOVL1 or ELOVL4 or ELOVL3 or ELOVL7 or ELOVL6 or ELOVL2
   Evidence: PMID 10479480

6. MAR02202, EC 1.1.1.330
   3-oxoeicosanoyl-CoA + H+ + NADPH -> 3-hydroxyeicosanoyl-CoA + NADP+  (cytosol)
   Genes: HSD17B12
   Evidence: PMID 10479480

7. MAR02203, EC 4.2.1.134
   3-hydroxyeicosanoyl-CoA -> (2E)-eicosenoyl-CoA + H2O  (cytosol)
   Genes: HACD3 or HIGD2A or HACD1 or HACD4 or HACD2
   Evidence: PMID 10479480

8. MAR02204, EC 1.3.1.93
   (2E)-eicosenoyl-CoA + H+ + NADPH -> eicosanoyl-CoA + NADP+  (cytosol)
   Genes: TECR or TECRL
   Evidence: PMID 10479480

9. MAR02205, EC 2.3.1.199
   eicosanoyl-CoA + H+ + malonyl-CoA -> 3-oxodocosanoyl-CoA + CO2 + CoA  (cytosol)
   Genes: ELOVL5 or ELOVL1 or ELOVL4 or ELOVL3 or ELOVL7 or ELOVL6 or ELOVL2
   Evidence: PMID 10479480, 19826053

10. MAR02208, EC 1.1.1.330
   3-oxodocosanoyl-CoA + H+ + NADPH -> 3-hydroxydocosanoyl-CoA + NADP+  (cytosol)
   Genes: HSD17B12
   Evidence: PMID 10479480

11. MAR02209, EC 4.2.1.134
   3-hydroxydocosanoyl-CoA -> (2E)-docosenoyl-CoA + H2O  (cytosol)
   Genes: HACD3 or HIGD2A or HACD1 or HACD4 or HACD2
   Evidence: PMID 10479480

12. MAR02210, EC 1.3.1.93
   (2E)-docosenoyl-CoA + H+ + NADPH -> docosanoyl-CoA + NADP+  (cytosol)
   Genes: TECR or TECRL
   Evidence: PMID 10479480

13. MAR02211, EC 2.3.1.199
   docosanoyl-CoA + H+ + malonyl-CoA -> 3-oxotetracosanoyl-CoA + CO2 + CoA  (cytosol)
   Genes: ELOVL5 or ELOVL1 or ELOVL4 or ELOVL3 or ELOVL7 or ELOVL6 or ELOVL2
   Evidence: PMID 10479480

14. MAR02212, EC 1.1.1.330
   3-oxotetracosanoyl-CoA + H+ + NADPH -> 3-hydroxytetracosanoyl-CoA + NADP+  (cytosol)
   Genes: HSD17B12
   Evidence: PMID 10479480

15. MAR02213, EC 4.2.1.134
   3-hydroxytetracosanoyl-CoA -> (2E)-tetracosenoyl-CoA + H2O  (cytosol)
   Genes: HACD3 or HIGD2A or HACD1 or HACD4 or HACD2
   Evidence: PMID 10479480

16. MAR02214, EC 1.3.1.93
   (2E)-tetracosenoyl-CoA + H+ + NADPH -> NADP+ + tetracosanoyl-CoA  (cytosol)
   Genes: TECR or TECRL
   Evidence: PMID 10479480

17. MAR02215, EC 2.3.1.199
   H+ + malonyl-CoA + tetracosanoyl-CoA -> 3-oxohexacosanoyl-CoA + CO2 + CoA  (cytosol)
   Genes: ELOVL5 or ELOVL1 or ELOVL4 or ELOVL3 or ELOVL7 or ELOVL6 or ELOVL2
   Evidence: PMID 18728184, 16036915

18. MAR02217, EC 1.1.1.330
   3-oxohexacosanoyl-CoA + H+ + NADPH -> 3-hydroxyhexacosanoyl-CoA + NADP+  (cytosol)
   Genes: HSD17B12

19. MAR02218, EC 4.2.1.134
   3-hydroxyhexacosanoyl-CoA -> (2E)-hexacosenoyl-CoA + H2O  (cytosol)
   Genes: HACD3 or HIGD2A or HACD1 or HACD4 or HACD2

20. MAR02219, EC 1.3.1.93
   (2E)-hexacosenoyl-CoA + H+ + NADPH -> hexacosanoyl-CoA + NADP+  (cytosol)
   Genes: TECR or TECRL